output_pathwaytools_ec042 (PaulineGHG/aucomana), a genome-scale metabolic model of an organism or community that the file does not name: subsystems with one or two reactions (part 3 of 6)

bisabolene biosynthesis (engineered)
1. geranyltranstransferase
   geranyl diphosphate + isopentenyl diphosphate => (2E,6E)-farnesyl diphosphate + diphosphate  (cytosol)
   Genes: EC042_0459
2. isopentenyl-diphosphate delta-isomerase
   isopentenyl diphosphate <=> prenyl diphosphate  (cytosol)
   Genes: (EC042_3100) or (EC042_pAA004)

all-trans-farnesol biosynthesis
1. geranyltranstransferase
   geranyl diphosphate + isopentenyl diphosphate => (2E,6E)-farnesyl diphosphate + diphosphate  (cytosol)
   Genes: EC042_0459
2. isopentenyl-diphosphate delta-isomerase
   isopentenyl diphosphate <=> prenyl diphosphate  (cytosol)
   Genes: (EC042_3100) or (EC042_pAA004)

lactate biosynthesis (archaea)
1. L-fuculose phosphate aldolase
   L-fuculose 1-phosphate => glycerone phosphate + (S)-lactaldehyde  (cytosol)
   Genes: EC042_2998
2. aldehyde dehydrogenase A
   (S)-lactaldehyde + H2O + NAD+ => (S)-lactate + NADH + 2 H+  (cytosol)
   Genes: EC042_1546

GABA shunt
1. 4-aminobutyrate aminotransferase
   4-aminobutanoate + 2-oxoglutarate <=> succinate semialdehyde + L-glutamate  (cytosol)
   Genes: (EC042_1430) or (EC042_2859)
2. glutamate decarboxylase beta subunit
   H+ + L-glutamate => CO2 + 4-aminobutanoate  (cytosol)
   Genes: (EC042_1625) or (EC042_3812)

nicotine degradation I (pyridine pathway)
1. 4-aminobutyrate aminotransferase
   4-aminobutanoate + 2-oxoglutarate <=> succinate semialdehyde + L-glutamate  (cytosol)
   Genes: (EC042_1430) or (EC042_2859)
2. succinate-semialdehyde dehydrogenase [NADP+]
   succinate semialdehyde + H2O + NADP+ => succinate + NADPH + 2 H+  (cytosol)
   Genes: EC042_2858

4-aminobutanoate degradation I
1. 4-aminobutyrate aminotransferase
   4-aminobutanoate + 2-oxoglutarate <=> succinate semialdehyde + L-glutamate  (cytosol)
   Genes: (EC042_1430) or (EC042_2859)

4-aminobutanoate degradation II
1. 4-aminobutyrate aminotransferase
   4-aminobutanoate + 2-oxoglutarate <=> succinate semialdehyde + L-glutamate  (cytosol)
   Genes: (EC042_1430) or (EC042_2859)
2. succinate-semialdehyde dehydrogenase [NADP+]
   succinate semialdehyde + H2O + NADP+ => succinate + NADPH + 2 H+  (cytosol)
   Genes: EC042_2858

4-aminobutanoate degradation V
1. 4-aminobutyrate aminotransferase
   4-aminobutanoate + 2-oxoglutarate <=> succinate semialdehyde + L-glutamate  (cytosol)
   Genes: (EC042_1430) or (EC042_2859)
2. acetate CoA-transferase
   butanoyl-CoA + acetate <=> butanoate + acetyl-CoA  (cytosol)
   Genes: (EC042_2463) or (EC042_2462)

4-aminobutanoate degradation III
1. 4-aminobutyrate aminotransferase
   4-aminobutanoate + 2-oxoglutarate <=> succinate semialdehyde + L-glutamate  (cytosol)
   Genes: (EC042_1430) or (EC042_2859)
2. succinate-semialdehyde dehydrogenase [NADP+]
   succinate semialdehyde + NAD(P)+ + H2O => NAD(P)H + succinate + 2 H+  (cytosol)
   Genes: EC042_2858

D-galactarate degradation II
1. putative D-galactarate dehydratase/altronate hydrolase
   galactarate => 5-dehydro-4-deoxy-D-glucarate + H2O  (cytosol)
   Genes: EC042_4657

D-galactose detoxification
1. galactokinase
   α-D-galactopyranose + ATP <=> H+ + α-D-galactose 1-phosphate + ADP  (cytosol)
   Genes: EC042_0777
2. UDP-glucose 4-epimerase
   UDP-α-D-glucose <=> UDP-α-D-galactose  (cytosol)
   Genes: EC042_0779

pectin degradation II
1. uronate isomerase
   aldehydo-D-galacturonate <=> D-tagaturonate  (cytosol)
   Genes: EC042_3386

tetrahydrofolate salvage from 5,10-methenyltetrahydrofolate
1. bifunctional protein FolD [includes: methylenetetrahydrofolat dehydrogenase; methenyltetrahydrofolate cyclohydrolase]
   a 5,10-methenyltetrahydrofolate + H2O <=> an N10-formyltetrahydrofolate + H+  (cytosol)
   Genes: EC042_0572
2. phosphoribosylglycinamide formyltransferase 1
   an N10-formyltetrahydrofolate + N1-(5-phospho-β-D-ribosyl)glycinamide <=> a tetrahydrofolate + N2-formyl-N1-(5-phospho-β-D-ribosyl)glycinamide + H+  (cytosol)
   Genes: EC042_2701

GDP-N-formyl-alpha-D-perosamine biosynthesis
1. GDP-mannose 4,6-dehydratase
   GDP-α-D-mannose => GDP-4-dehydro-α-D-rhamnose + H2O  (cytosol)
   Genes: EC042_2290

GDP-D-perosamine biosynthesis
1. GDP-mannose 4,6-dehydratase
   GDP-α-D-mannose => GDP-4-dehydro-α-D-rhamnose + H2O  (cytosol)
   Genes: EC042_2290

PWY-8225
1. GDP-mannose 4,6-dehydratase
   GDP-α-D-mannose => GDP-4-dehydro-α-D-rhamnose + H2O  (cytosol)
   Genes: EC042_2290

GDP-6-deoxy-D-talose biosynthesis
1. GDP-mannose 4,6-dehydratase
   GDP-α-D-mannose => GDP-4-dehydro-α-D-rhamnose + H2O  (cytosol)
   Genes: EC042_2290

GDP-D-rhamnose biosynthesis
1. GDP-mannose 4,6-dehydratase
   GDP-α-D-mannose => GDP-4-dehydro-α-D-rhamnose + H2O  (cytosol)
   Genes: EC042_2290

GDP-mycosamine biosynthesis
1. GDP-mannose 4,6-dehydratase
   GDP-α-D-mannose => GDP-4-dehydro-α-D-rhamnose + H2O  (cytosol)
   Genes: EC042_2290

guanosine deoxyribonucleotides de novo biosynthesis I
1. ribonucleoside-diphosphate reductase 1
   GDP + a reduced thioredoxin => dGDP + an oxidized thioredoxin + H2O  (cytosol)
   Genes: (EC042_2475) or (EC042_2874) or (EC042_2474) or (EC042_2873)

2-O-alpha-mannosyl-D-glycerate degradation
1. glycerate kinase 1
   D-glycerate + ATP => H+ + 2-phospho-D-glycerate + ADP  (cytosol)
   Genes: (EC042_0557) or (EC042_3414)

Salmonella enterica serotype O:6,7 O antigen biosynthesis
1. undecaprenyl-phosphate alpha-N-acetylglucosaminyltransferase
   UDP-N-acetyl-α-D-glucosamine + di-trans,octa-cis-undecaprenyl phosphate => α-D-GlcNAc-PP-Und + UMP  (cytosol)
   Genes: EC042_4161

Escherichia coli serotype O:183/Shigella boydii serotype O:10 O antigen biosynthesis
1. undecaprenyl-phosphate alpha-N-acetylglucosaminyltransferase
   UDP-N-acetyl-α-D-glucosamine + di-trans,octa-cis-undecaprenyl phosphate => α-D-GlcNAc-PP-Und + UMP  (cytosol)
   Genes: EC042_4161

Escherichia coli serotype O:77/Salmonella enterica serotype O:6,14 O antigen biosynthesis
1. undecaprenyl-phosphate alpha-N-acetylglucosaminyltransferase
   UDP-N-acetyl-α-D-glucosamine + di-trans,octa-cis-undecaprenyl phosphate => α-D-GlcNAc-PP-Und + UMP  (cytosol)
   Genes: EC042_4161

Escherichia coli serotype O:107 O antigen biosynthesis
1. undecaprenyl-phosphate alpha-N-acetylglucosaminyltransferase
   UDP-N-acetyl-α-D-glucosamine + di-trans,octa-cis-undecaprenyl phosphate => α-D-GlcNAc-PP-Und + UMP  (cytosol)
   Genes: EC042_4161

Salmonella enterica serotype O:54 O antigen biosynthesis
1. undecaprenyl-phosphate alpha-N-acetylglucosaminyltransferase
   UDP-N-acetyl-α-D-glucosamine + di-trans,octa-cis-undecaprenyl phosphate => α-D-GlcNAc-PP-Und + UMP  (cytosol)
   Genes: EC042_4161
2. UDP-N-acetyl-D-glucosamine 2-epimerase
   UDP-N-acetyl-α-D-glucosamine <=> UDP-N-acetyl-α-D-mannosamine  (cytosol)
   Genes: EC042_4163

Escherichia coli serotype O:55/Salmonella enterica serotype O:50 O antigen biosynthesis
1. undecaprenyl-phosphate alpha-N-acetylglucosaminyltransferase
   UDP-N-acetyl-α-D-glucosamine + di-trans,octa-cis-undecaprenyl phosphate => α-D-GlcNAc-PP-Und + UMP  (cytosol)
   Genes: EC042_4161

Escherichia coli serotype O:111/Salmonella enterica serotype O:35 O antigen biosynthesis
1. undecaprenyl-phosphate alpha-N-acetylglucosaminyltransferase
   UDP-N-acetyl-α-D-glucosamine + di-trans,octa-cis-undecaprenyl phosphate => α-D-GlcNAc-PP-Und + UMP  (cytosol)
   Genes: EC042_4161

Escherichia coli serotype O:117 O antigen biosynthesis
1. undecaprenyl-phosphate alpha-N-acetylglucosaminyltransferase
   UDP-N-acetyl-α-D-glucosamine + di-trans,octa-cis-undecaprenyl phosphate => α-D-GlcNAc-PP-Und + UMP  (cytosol)
   Genes: EC042_4161

Escherichia coli serotype O:177 O antigen biosynthesis
1. undecaprenyl-phosphate alpha-N-acetylglucosaminyltransferase
   UDP-N-acetyl-α-D-glucosamine + di-trans,octa-cis-undecaprenyl phosphate => α-D-GlcNAc-PP-Und + UMP  (cytosol)
   Genes: EC042_4161

Escherichia coli serotype O:86 O antigen biosynthesis
1. undecaprenyl-phosphate alpha-N-acetylglucosaminyltransferase
   UDP-N-acetyl-α-D-glucosamine + di-trans,octa-cis-undecaprenyl phosphate => α-D-GlcNAc-PP-Und + UMP  (cytosol)
   Genes: EC042_4161

Escherichia coli serotype O:127 O antigen biosynthesis
1. undecaprenyl-phosphate alpha-N-acetylglucosaminyltransferase
   UDP-N-acetyl-α-D-glucosamine + di-trans,octa-cis-undecaprenyl phosphate => α-D-GlcNAc-PP-Und + UMP  (cytosol)
   Genes: EC042_4161

Salmonella enterica serotype O:18 O antigen biosynthesis
1. undecaprenyl-phosphate alpha-N-acetylglucosaminyltransferase
   UDP-N-acetyl-α-D-glucosamine + di-trans,octa-cis-undecaprenyl phosphate => α-D-GlcNAc-PP-Und + UMP  (cytosol)
   Genes: EC042_4161

Escherichia coli serotype O:15 O antigen biosynthesis
1. undecaprenyl-phosphate alpha-N-acetylglucosaminyltransferase
   UDP-N-acetyl-α-D-glucosamine + di-trans,octa-cis-undecaprenyl phosphate => α-D-GlcNAc-PP-Und + UMP  (cytosol)
   Genes: EC042_4161

Escherichia coli serotype O:169 O antigen biosynthesis
1. undecaprenyl-phosphate alpha-N-acetylglucosaminyltransferase
   UDP-N-acetyl-α-D-glucosamine + di-trans,octa-cis-undecaprenyl phosphate => α-D-GlcNAc-PP-Und + UMP  (cytosol)
   Genes: EC042_4161

Escherichia coli serotype O:149/Shigella boydii serotype O1 O antigen biosynthesis
1. undecaprenyl-phosphate alpha-N-acetylglucosaminyltransferase
   UDP-N-acetyl-α-D-glucosamine + di-trans,octa-cis-undecaprenyl phosphate => α-D-GlcNAc-PP-Und + UMP  (cytosol)
   Genes: EC042_4161

Escherichia coli serotype O:9a O antigen biosynthesis
1. undecaprenyl-phosphate alpha-N-acetylglucosaminyltransferase
   UDP-N-acetyl-α-D-glucosamine + di-trans,octa-cis-undecaprenyl phosphate => α-D-GlcNAc-PP-Und + UMP  (cytosol)
   Genes: EC042_4161

Escherichia coli serotype O:21/Salmonella enterica serotype O:38 O antigen biosynthesis
1. undecaprenyl-phosphate alpha-N-acetylglucosaminyltransferase
   UDP-N-acetyl-α-D-glucosamine + di-trans,octa-cis-undecaprenyl phosphate => α-D-GlcNAc-PP-Und + UMP  (cytosol)
   Genes: EC042_4161

Escherichia coli serotype O:51/Salmonella enterica serotype O:57 O antigen biosynthesis
1. undecaprenyl-phosphate alpha-N-acetylglucosaminyltransferase
   UDP-N-acetyl-α-D-glucosamine + di-trans,octa-cis-undecaprenyl phosphate => α-D-GlcNAc-PP-Und + UMP  (cytosol)
   Genes: EC042_4161

Escherichia coli serotype O:8 O antigen biosynthesis
1. undecaprenyl-phosphate alpha-N-acetylglucosaminyltransferase
   UDP-N-acetyl-α-D-glucosamine + di-trans,octa-cis-undecaprenyl phosphate => α-D-GlcNAc-PP-Und + UMP  (cytosol)
   Genes: EC042_4161

Escherichia coli serotype O:56 O antigen biosynthesis
1. undecaprenyl-phosphate alpha-N-acetylglucosaminyltransferase
   UDP-N-acetyl-α-D-glucosamine + di-trans,octa-cis-undecaprenyl phosphate => α-D-GlcNAc-PP-Und + UMP  (cytosol)
   Genes: EC042_4161

Escherichia coli serotype O:128 O antigen biosynthesis
1. undecaprenyl-phosphate alpha-N-acetylglucosaminyltransferase
   UDP-N-acetyl-α-D-glucosamine + di-trans,octa-cis-undecaprenyl phosphate => α-D-GlcNAc-PP-Und + UMP  (cytosol)
   Genes: EC042_4161

Escherichia coli serotype O:152 O antigen biosynthesis
1. undecaprenyl-phosphate alpha-N-acetylglucosaminyltransferase
   UDP-N-acetyl-α-D-glucosamine + di-trans,octa-cis-undecaprenyl phosphate => α-D-GlcNAc-PP-Und + UMP  (cytosol)
   Genes: EC042_4161

Escherichia coli serotype O:157/Salmonella enterica serotype O:30 O antigen biosynthesis
1. undecaprenyl-phosphate alpha-N-acetylglucosaminyltransferase
   UDP-N-acetyl-α-D-glucosamine + di-trans,octa-cis-undecaprenyl phosphate => α-D-GlcNAc-PP-Und + UMP  (cytosol)
   Genes: EC042_4161

Salmonella enterica serotype O:13 O antigen biosynthesis
1. undecaprenyl-phosphate alpha-N-acetylglucosaminyltransferase
   UDP-N-acetyl-α-D-glucosamine + di-trans,octa-cis-undecaprenyl phosphate => α-D-GlcNAc-PP-Und + UMP  (cytosol)
   Genes: EC042_4161

Escherichia coli serotype O:49 O antigen biosynthesis
1. undecaprenyl-phosphate alpha-N-acetylglucosaminyltransferase
   UDP-N-acetyl-α-D-glucosamine + di-trans,octa-cis-undecaprenyl phosphate => α-D-GlcNAc-PP-Und + UMP  (cytosol)
   Genes: EC042_4161

Escherichia coli serotype O:50 O antigen biosynthesis
1. undecaprenyl-phosphate alpha-N-acetylglucosaminyltransferase
   UDP-N-acetyl-α-D-glucosamine + di-trans,octa-cis-undecaprenyl phosphate => α-D-GlcNAc-PP-Und + UMP  (cytosol)
   Genes: EC042_4161

Escherichia coli serotype O:7 O antigen biosynthesis
1. undecaprenyl-phosphate alpha-N-acetylglucosaminyltransferase
   UDP-N-acetyl-α-D-glucosamine + di-trans,octa-cis-undecaprenyl phosphate => α-D-GlcNAc-PP-Und + UMP  (cytosol)
   Genes: EC042_4161

Escherichia coli serotype O:1B/Salmonella enterica serotype O:42 O antigen biosynthesis
1. undecaprenyl-phosphate alpha-N-acetylglucosaminyltransferase
   UDP-N-acetyl-α-D-glucosamine + di-trans,octa-cis-undecaprenyl phosphate => α-D-GlcNAc-PP-Und + UMP  (cytosol)
   Genes: EC042_4161
2. UDP-N-acetyl-D-glucosamine 2-epimerase
   UDP-N-acetyl-α-D-glucosamine <=> UDP-N-acetyl-α-D-mannosamine  (cytosol)
   Genes: EC042_4163

Shigella boydii serotype 6 O antigen biosynthesis
1. undecaprenyl-phosphate alpha-N-acetylglucosaminyltransferase
   UDP-N-acetyl-α-D-glucosamine + di-trans,octa-cis-undecaprenyl phosphate => α-D-GlcNAc-PP-Und + UMP  (cytosol)
   Genes: EC042_4161

Escherichia coli serotype O:71/Salmonella enterica serotype O:28ac O antigen biosynthesis
1. undecaprenyl-phosphate alpha-N-acetylglucosaminyltransferase
   UDP-N-acetyl-α-D-glucosamine + di-trans,octa-cis-undecaprenyl phosphate => α-D-GlcNAc-PP-Und + UMP  (cytosol)
   Genes: EC042_4161

Escherichia coli serotype O:52 O antigen biosynthesis
1. undecaprenyl-phosphate alpha-N-acetylglucosaminyltransferase
   UDP-N-acetyl-α-D-glucosamine + di-trans,octa-cis-undecaprenyl phosphate => α-D-GlcNAc-PP-Und + UMP  (cytosol)
   Genes: EC042_4161

Escherichia coli serotype O:2 O antigen biosynthesis
1. undecaprenyl-phosphate alpha-N-acetylglucosaminyltransferase
   UDP-N-acetyl-α-D-glucosamine + di-trans,octa-cis-undecaprenyl phosphate => α-D-GlcNAc-PP-Und + UMP  (cytosol)
   Genes: EC042_4161

Escherichia coli serotype O:104 O antigen biosynthesis
1. undecaprenyl-phosphate alpha-N-acetylglucosaminyltransferase
   UDP-N-acetyl-α-D-glucosamine + di-trans,octa-cis-undecaprenyl phosphate => α-D-GlcNAc-PP-Und + UMP  (cytosol)
   Genes: EC042_4161

Escherichia coli serotype O:9 O antigen biosynthesis
1. undecaprenyl-phosphate alpha-N-acetylglucosaminyltransferase
   UDP-N-acetyl-α-D-glucosamine + di-trans,octa-cis-undecaprenyl phosphate => α-D-GlcNAc-PP-Und + UMP  (cytosol)
   Genes: EC042_4161

Salmonella enterica serotype O:39 O antigen biosynthesis
1. undecaprenyl-phosphate alpha-N-acetylglucosaminyltransferase
   UDP-N-acetyl-α-D-glucosamine + di-trans,octa-cis-undecaprenyl phosphate => α-D-GlcNAc-PP-Und + UMP  (cytosol)
   Genes: EC042_4161

Escherichia coli serotype O:85/Salmonella enterica serotype O:17 O antigen biosynthesis
1. undecaprenyl-phosphate alpha-N-acetylglucosaminyltransferase
   UDP-N-acetyl-α-D-glucosamine + di-trans,octa-cis-undecaprenyl phosphate => α-D-GlcNAc-PP-Und + UMP  (cytosol)
   Genes: EC042_4161
2. UDP-N-acetyl-D-glucosamine 2-epimerase
   UDP-N-acetyl-α-D-glucosamine <=> UDP-N-acetyl-α-D-mannosamine  (cytosol)
   Genes: EC042_4163

UDP-alpha-D-glucose biosynthesis I
1. UTP--glucose-1-phosphate uridylyltransferase
   α-D-glucopyranose 1-phosphate + H+ + UTP <=> UDP-α-D-glucose + diphosphate  (cytosol)
   Genes: (EC042_1291) or (EC042_2279)
2. phosphoglucomutase
   α-D-glucopyranose 1-phosphate <=> D-glucopyranose 6-phosphate  (cytosol)
   Genes: EC042_0716

D-glucarate degradation II
1. glucarate dehydratase
   D-glucarate => H2O + 5-dehydro-4-deoxy-D-glucarate  (cytosol)
   Genes: (EC042_2985) or (EC042_2986)

sucrose degradation III (sucrose invertase)
1. Glucokinase
   D-glucopyranose + ATP => D-glucopyranose 6-phosphate + ADP + H+  (cytosol)
   Genes: EC042_2607
2. glucose-6-phosphate isomerase
   D-glucopyranose 6-phosphate <=> β-D-fructofuranose 6-phosphate  (cytosol)
   Genes: EC042_4395

trehalose degradation I (low osmolarity)
1. trehalose-6-phosphate hydrolase
   α,α-trehalose 6-phosphate + H2O => D-glucopyranose 6-phosphate + D-glucopyranose  (cytosol)
   Genes: EC042_4717
2. Glucokinase
   D-glucopyranose + ATP => D-glucopyranose 6-phosphate + ADP + H+  (cytosol)
   Genes: EC042_2607

trehalose degradation V
1. Glucokinase
   D-glucopyranose + ATP => D-glucopyranose 6-phosphate + ADP + H+  (cytosol)
   Genes: EC042_2607
2. phosphoglucomutase
   α-D-glucopyranose 1-phosphate <=> D-glucopyranose 6-phosphate  (cytosol)
   Genes: EC042_0716

trehalose degradation IV
1. Glucokinase
   D-glucopyranose + ATP => D-glucopyranose 6-phosphate + ADP + H+  (cytosol)
   Genes: EC042_2607

trehalose degradation II (cytosolic)
1. Glucokinase
   D-glucopyranose + ATP => D-glucopyranose 6-phosphate + ADP + H+  (cytosol)
   Genes: EC042_2607
2. periplasmic trehalase
   α,α-trehalose + H2O => β-D-glucopyranose + α-D-glucopyranose  (cytosol)
   Genes: (EC042_1253) or (EC042_3814)

GDP-glucose biosynthesis
1. Glucokinase
   D-glucopyranose + ATP => D-glucopyranose 6-phosphate + ADP + H+  (cytosol)
   Genes: EC042_2607
2. phosphoglucomutase
   α-D-glucopyranose 1-phosphate <=> D-glucopyranose 6-phosphate  (cytosol)
   Genes: EC042_0716

L-idonate degradation
1. putative short chain dehydrogenase
   D-gluconate + NAD(P)+ <=> 5-dehydro-D-gluconate + NAD(P)H + H+  (cytosol)
   Genes: EC042_2967
2. thermoresistant gluconokinase
   ATP + D-gluconate => H+ + D-gluconate 6-phosphate + ADP  (cytosol)
   Genes: EC042_3703

D-gluconate degradation
1. thermoresistant gluconokinase
   ATP + D-gluconate => H+ + D-gluconate 6-phosphate + ADP  (cytosol)
   Genes: EC042_3703

sorbitol biosynthesis II
1. D-Glucono-1,5-lactone lactonohydrolase
   D-glucono-1,5-lactone + H2O => H+ + D-gluconate  (cytosol)
2. thermoresistant gluconokinase
   ATP + D-gluconate => H+ + D-gluconate 6-phosphate + ADP  (cytosol)
   Genes: EC042_3703

glucose degradation (oxidative)
1. D-Glucono-1,5-lactone lactonohydrolase
   D-glucono-1,5-lactone + H2O => H+ + D-gluconate  (cytosol)
2. quinoprotein glucose dehydrogenase
   a ubiquinone [cytosol] + D-glucopyranose [extracellular] => an ubiquinol [cytosol] + D-glucono-1,5-lactone [extracellular]
   Genes: EC042_0123

chitin degradation I (archaea)
1. glucosamine-6-phosphate isomerase
   α-D-glucosamine 6-phosphate + H2O <=> β-D-fructofuranose 6-phosphate + ammonium  (cytosol)
   Genes: EC042_0706

N-acetylglucosamine degradation I
1. glucosamine-6-phosphate isomerase
   α-D-glucosamine 6-phosphate + H2O <=> β-D-fructofuranose 6-phosphate + ammonium  (cytosol)
   Genes: EC042_0706
2. N-acetylglucosamine-6-phosphate deacetylase
   N-acetyl-D-glucosamine 6-phosphate + H2O => D-glucosamine 6-phosphate + acetate  (cytosol)
   Genes: (EC042_3428) or (EC042_0705)

L-glutamine degradation II
1. glutamate synthase
   H+ + L-glutamine + 2-oxoglutarate + NADPH => 2 L-glutamate + NADP+  (cytosol)
   Genes: (EC042_3503) or (EC042_3502)

L-asparagine biosynthesis III (tRNA-dependent)
1. GMP synthase [glutamine-hydrolyzing]
   L-glutamine + H2O => L-glutamate + ammonium  (cytosol)
   Genes: (EC042_0035) or (EC042_0702) or (EC042_2268) or (EC042_0034) or (EC042_2266) or (EC042_1657) or (EC042_3502) or (EC042_3503) or (EC042_2979) or (EC042_0524) or (EC042_2708)

L-glutamine degradation I
1. GMP synthase [glutamine-hydrolyzing]
   L-glutamine + H2O => L-glutamate + ammonium  (cytosol)
   Genes: (EC042_0035) or (EC042_0702) or (EC042_2268) or (EC042_0034) or (EC042_2266) or (EC042_1657) or (EC042_3502) or (EC042_3503) or (EC042_2979) or (EC042_0524) or (EC042_2708)

glutaminyl-tRNAgln biosynthesis via transamidation
1. GMP synthase [glutamine-hydrolyzing]
   L-glutamine + H2O => L-glutamate + ammonium  (cytosol)
   Genes: (EC042_0035) or (EC042_0702) or (EC042_2268) or (EC042_0034) or (EC042_2266) or (EC042_1657) or (EC042_3502) or (EC042_3503) or (EC042_2979) or (EC042_0524) or (EC042_2708)

L-glutamate biosynthesis I
1. GMP synthase [glutamine-hydrolyzing]
   L-glutamine + H2O => L-glutamate + ammonium  (cytosol)
   Genes: (EC042_0035) or (EC042_0702) or (EC042_2268) or (EC042_0034) or (EC042_2266) or (EC042_1657) or (EC042_3502) or (EC042_3503) or (EC042_2979) or (EC042_0524) or (EC042_2708)
2. glutamate synthase
   NADP+ + L-glutamate + H2O <=> H+ + ammonium + 2-oxoglutarate + NADPH  (cytosol)
   Genes: (EC042_3503) or (EC042_3502) or (EC042_1926)

L-glutamine biosynthesis I
1. glutamine synthetase
   ammonium + L-glutamate + ATP => H+ + L-glutamine + ADP + phosphate  (cytosol)
   Genes: EC042_4243

ammonia assimilation cycle I
1. glutamine synthetase
   ammonium + L-glutamate + ATP => H+ + L-glutamine + ADP + phosphate  (cytosol)
   Genes: EC042_4243

ammonia assimilation cycle II
1. glutamine synthetase
   ammonium + L-glutamate + ATP => H+ + L-glutamine + ADP + phosphate  (cytosol)
   Genes: EC042_4243

glutathione-peroxide redox reactions
1. vitamin B12 transport periplasmic protein (putative glutathione peroxidase)
   2 glutathione + hydrogen peroxide => glutathione disulfide + 2 H2O  (cytosol)
   Genes: EC042_1877
2. glutathione reductase
   glutathione disulfide + NADPH + H+ => 2 glutathione + NADP+  (cytosol)
   Genes: EC042_3783

glutathione biosynthesis
1. Glutamate--cysteine ligase
   L-glutamate + ATP + L-cysteine => γ-L-glutamyl-L-cysteine + ADP + phosphate + H+  (cytosol)
   Genes: EC042_2885
2. glutathione synthetase
   ATP + glycine + γ-L-glutamyl-L-cysteine => glutathione + ADP + phosphate + H+  (cytosol)
   Genes: EC042_3154

homoglutathione biosynthesis
1. Glutamate--cysteine ligase
   L-glutamate + ATP + L-cysteine => γ-L-glutamyl-L-cysteine + ADP + phosphate + H+  (cytosol)
   Genes: EC042_2885

ergothioneine biosynthesis I (bacteria)
1. Glutamate--cysteine ligase
   L-glutamate + ATP + L-cysteine => γ-L-glutamyl-L-cysteine + ADP + phosphate + H+  (cytosol)
   Genes: EC042_2885

L-glutamate degradation IX (via 4-aminobutanoate)
1. glutamate decarboxylase beta subunit
   H+ + L-glutamate => CO2 + 4-aminobutanoate  (cytosol)
   Genes: (EC042_1625) or (EC042_3812)

L-glutamate biosynthesis III
1. glutamate synthase
   NADP+ + L-glutamate + H2O <=> H+ + ammonium + 2-oxoglutarate + NADPH  (cytosol)
   Genes: (EC042_3503) or (EC042_3502) or (EC042_1926)

L-ornithine biosynthesis II
1. glutamate 5-kinase
   L-glutamate + ATP => γ-L-glutamyl 5-phosphate + ADP  (cytosol)
   Genes: EC042_0303
2. gamma-glutamyl phosphate reductase
   γ-L-glutamyl 5-phosphate + NADPH + H+ => NADP+ + L-glutamate-5-semialdehyde + phosphate  (cytosol)
   Genes: EC042_0304

glycerol degradation II
1. glycerol dehydrogenase
   glycerol + NAD+ <=> H+ + dihydroxyacetone + NADH  (cytosol)
   Genes: EC042_4321

glycerol degradation V
1. glycerol dehydrogenase
   glycerol + NAD+ <=> H+ + dihydroxyacetone + NADH  (cytosol)
   Genes: EC042_4321

glycerol degradation I
1. glycerol kinase
   glycerol + ATP <=> H+ + sn-glycerol 3-phosphate + ADP  (cytosol)
   Genes: EC042_4300
2. anaerobic glycerol-3-phosphate dehydrogenase
   an electron-transfer quinone + sn-glycerol 3-phosphate => an electron-transfer quinol + glycerone phosphate  (cytosol)
   Genes: (EC042_2484) or (EC042_3686) or (EC042_2485)

ethylene glycol degradation
1. lactaldehyde reductase (propanediol oxidoreductase)
   ethylene glycol + NAD+ <=> glycolaldehyde + NADH + H+  (cytosol)
   Genes: EC042_2997

glycolate and glyoxylate degradation II
1. glycolate oxidase
   an oxidized unknown electron carrier + glycolate => a reduced unknown two electron carrier + glyoxylate  (cytosol)
   Genes: (EC042_3260) or (EC042_3261) or (EC042_3262)
2. malate synthase A
   glyoxylate + acetyl-CoA + H2O => H+ + (S)-malate + CoA  (cytosol)
   Genes: (EC042_4376) or (EC042_3258)

glycolate and glyoxylate degradation III
1. glycolate oxidase
   an oxidized unknown electron carrier + glycolate => a reduced unknown two electron carrier + glyoxylate  (cytosol)
   Genes: (EC042_3260) or (EC042_3261) or (EC042_3262)

glycerophosphodiester degradation
1. glycerophosphoryl diester phosphodiesterase
   a glycerophosphodiester + H2O => an alcohol + sn-glycerol 3-phosphate + H+  (cytosol)
   Genes: (EC042_2482) or (EC042_3710)
2. anaerobic glycerol-3-phosphate dehydrogenase
   an electron-transfer quinone + sn-glycerol 3-phosphate => an electron-transfer quinol + glycerone phosphate  (cytosol)
   Genes: (EC042_2484) or (EC042_3686) or (EC042_2485)

glycine biosynthesis I
1. serine hydroxymethyltransferase
   L-serine + a tetrahydrofolate <=> a 5,10-methylenetetrahydrofolate + glycine + H2O  (cytosol)
   Genes: EC042_2755

glycine betaine degradation II (mammalian)
1. serine hydroxymethyltransferase
   L-serine + a tetrahydrofolate <=> a 5,10-methylenetetrahydrofolate + glycine + H2O  (cytosol)
   Genes: EC042_2755

methylglyoxal degradation I
1. lactoylglutathione lyase
   (R)-S-lactoylglutathione <=> glutathione + methylglyoxal  (cytosol)
   Genes: EC042_1820
2. probable hydroxyacylglutathione hydrolase
   (R)-S-lactoylglutathione + H2O => H+ + glutathione + (R)-lactate  (cytosol)
   Genes: EC042_0205

PWY-5386-1
1. lactoylglutathione lyase
   (R)-S-lactoylglutathione <=> glutathione + methylglyoxal  (cytosol)
   Genes: EC042_1820
2. probable hydroxyacylglutathione hydrolase
   (R)-S-lactoylglutathione + H2O => H+ + glutathione + (R)-lactate  (cytosol)
   Genes: EC042_0205

glutathionylspermidine biosynthesis
1. bifunctional glutathionylspermidine synthetase/amidase [includes glutathionylspermidine synthase; glutathionylspermidine amidase]
   spermidine + glutathione + ATP => H+ + glutathionylspermidine + ADP + phosphate  (cytosol)
   Genes: EC042_3278

6-hydroxymethyl-dihydropterin diphosphate biosynthesis IV (Plasmodium)
1. GTP cyclohydrolase I
   GTP + H2O => H+ + formate + 7,8-dihydroneopterin 3'-triphosphate  (cytosol)
   Genes: EC042_2386
2. 2-amino-4-hydroxy-6-hydroxymethyldihydropteridi ne pyrophosphokinase
   6-(hydroxymethyl)-7,8-dihydropterin + ATP => H+ + (7,8-dihydropterin-6-yl)methyl diphosphate + AMP  (cytosol)
   Genes: EC042_0142

tetrahydromonapterin biosynthesis
1. GTP cyclohydrolase I
   GTP + H2O => H+ + formate + 7,8-dihydroneopterin 3'-triphosphate  (cytosol)
   Genes: EC042_2386
2. D-erythro-7,8-dihydroneopterin triphosphate epimerase
   7,8-dihydroneopterin 3'-triphosphate <=> 7,8-dihydromonapterin triphosphate  (cytosol)
   Genes: EC042_2544

preQ0 biosynthesis
1. GTP cyclohydrolase I
   GTP + H2O => H+ + formate + 7,8-dihydroneopterin 3'-triphosphate  (cytosol)
   Genes: EC042_2386

toxoflavin biosynthesis
1. GTP cyclohydrolase II
   3 H2O + GTP => 2 H+ + diphosphate + 2,5-diamino-6-(5-phospho-D-ribosylamino)pyrimidin-4(3H)-one + formate  (cytosol)
   Genes: EC042_1402

guanine and guanosine salvage III
1. inosine-guanosine kinase
   guanosine + ATP => H+ + GMP + ADP  (cytosol)
   Genes: EC042_0515

guanine and guanosine salvage II
1. xanthine phosphoribosyltransferase
   guanine + 5-phospho-α-D-ribose 1-diphosphate => GMP + diphosphate  (cytosol)
   Genes: (EC042_0124) or (EC042_0299)

guanine and guanosine salvage
1. purine nucleoside phosphorylase
   guanosine + phosphate <=> guanine + α-D-ribose-1-phosphate  (cytosol)
   Genes: EC042_4881
2. xanthine phosphoribosyltransferase
   guanine + 5-phospho-α-D-ribose 1-diphosphate => GMP + diphosphate  (cytosol)
   Genes: (EC042_0124) or (EC042_0299)

6-hydroxymethyl-dihydropterin diphosphate biosynthesis II (Methanocaldococcus)
1. dihydroneopterin aldolase
   D-erythro-7,8-dihydroneopterin => 6-(hydroxymethyl)-7,8-dihydropterin + glycolaldehyde  (cytosol)
   Genes: EC042_3352
2. 2-amino-4-hydroxy-6-hydroxymethyldihydropteridi ne pyrophosphokinase
   6-(hydroxymethyl)-7,8-dihydropterin + ATP => H+ + (7,8-dihydropterin-6-yl)methyl diphosphate + AMP  (cytosol)
   Genes: EC042_0142

tetrahydromethanopterin biosynthesis
1. dihydroneopterin aldolase
   D-erythro-7,8-dihydroneopterin => 6-(hydroxymethyl)-7,8-dihydropterin + glycolaldehyde  (cytosol)
   Genes: EC042_3352
2. 2-amino-4-hydroxy-6-hydroxymethyldihydropteridi ne pyrophosphokinase
   6-[1-hydroxyethyl]-7-methyl-7,8-dihydropterin + ATP => [1-(2-amino-7-methyl-4-oxo-7,8-dihydro-3H-pteridin-6-yl)]ethyl diphosphate + AMP + H+  (cytosol)
   Genes: EC042_0142

6-hydroxymethyl-dihydropterin diphosphate biosynthesis V (Pyrococcus)
1. 2-amino-4-hydroxy-6-hydroxymethyldihydropteridi ne pyrophosphokinase
   6-(hydroxymethyl)-7,8-dihydropterin + ATP => H+ + (7,8-dihydropterin-6-yl)methyl diphosphate + AMP  (cytosol)
   Genes: EC042_0142

heme a biosynthesis
1. heme o biosynthesis
   protoheme + (2E,6E)-farnesyl diphosphate + H2O => ferroheme o + diphosphate  (cytosol)
   Genes: EC042_0466

acyl carrier protein activation
1. holo-[acyl-carrier-protein] synthase
   all apo-acyl carrier proteins + CoA => adenosine 3',5'-bisphosphate + all holo-acyl carrier proteins + H+  (cytosol)
   Genes: (EC042_0620) or (EC042_2767) or (EC042_3755)

S-adenosyl-L-methionine cycle II
1. 5-methyltetrahydropteroyltriglutamate- homocysteine methyltransferase
   5-methyltetrahydropteroyl tri-L-glutamate + L-homocysteine => tetrahydropteroyl tri-L-glutamate + L-methionine  (cytosol)
   Genes: (EC042_4381) or (EC042_4209)
2. S-adenosylmethionine synthetase
   ATP + H2O + L-methionine => S-adenosyl-L-methionine + phosphate + diphosphate  (cytosol)
   Genes: EC042_3149

L-methionine biosynthesis III
1. 5-methyltetrahydropteroyltriglutamate- homocysteine methyltransferase
   5-methyltetrahydropteroyl tri-L-glutamate + L-homocysteine => tetrahydropteroyl tri-L-glutamate + L-methionine  (cytosol)
   Genes: (EC042_4381) or (EC042_4209)
2. methionine synthase (5-methyltetrahydrofolate-homocysteine methyltransferase)
   L-homocysteine + a 5-methyltetrahydrofolate => L-methionine + a tetrahydrofolate  (cytosol)
   Genes: EC042_4381

L-methionine salvage from L-homocysteine
1. methionine synthase (5-methyltetrahydrofolate-homocysteine methyltransferase)
   L-homocysteine + a 5-methyltetrahydrofolate => L-methionine + a tetrahydrofolate  (cytosol)
   Genes: EC042_4381

L-threonine biosynthesis
1. homoserine kinase
   L-homoserine + ATP => H+ + O-phospho-L-homoserine + ADP  (cytosol)
   Genes: EC042_0002
2. threonine synthase
   O-phospho-L-homoserine + H2O => phosphate + L-threonine  (cytosol)
   Genes: EC042_0003

4-hydroxymandelate degradation
1. hydroxymandelate racemase
   (R)-4-hydroxymandelate => (S)-4-hydroxymandelate  (cytosol)
   Genes: EC042_1728

mono-trans, poly-cis decaprenyl phosphate biosynthesis
1. isopentenyl-diphosphate delta-isomerase
   isopentenyl diphosphate <=> prenyl diphosphate  (cytosol)
   Genes: (EC042_3100) or (EC042_pAA004)

salicylate biosynthesis I
1. menaquinone-specific isochorismate synthase
   chorismate <=> isochorismate  (cytosol)
   Genes: (EC042_0631) or (EC042_2509)

Kdo transfer to lipid IVA II
1. 3-deoxy-D-manno-octulosonic-acid transferase
   CMP-3-deoxy-β-D-manno-octulosonate + lipid IVA (E. coli) => α-Kdo-(2→6)-lipid IVA (E. coli) + CMP + H+  (cytosol)
   Genes: EC042_3940

Kdo transfer to lipid IVA I
1. 3-deoxy-D-manno-octulosonic-acid transferase
   CMP-3-deoxy-β-D-manno-octulosonate + lipid IVA (E. coli) => α-Kdo-(2→6)-lipid IVA (E. coli) + CMP + H+  (cytosol)
   Genes: EC042_3940

Entner-Doudoroff shunt
1. phosphogluconate dehydratase
   D-gluconate 6-phosphate => H2O + 2-dehydro-3-deoxy-D-gluconate 6-phosphate  (cytosol)
   Genes: EC042_2018
2. KHG/KDPG aldolase [includes: 4-hydroxy-2-oxoglutarate aldolase; 2 dehydro-3-deoxy-phosphogluconate aldolase]
   2-dehydro-3-deoxy-D-gluconate 6-phosphate => pyruvate + D-glyceraldehyde 3-phosphate  (cytosol)
   Genes: EC042_2017